Cardiolipin Biosynthesis CL(i-12:0/i-19:0/i-21:0/a-15:0)[rac] (SMP0472952)

Organism: Homo sapiens
Category: Metabolite Pathway / Metabolic

Description:
Cardiolipin (CL) is an important component of the inner mitochondrial membrane where it constitutes about 20% of the total lipid composition. It is essential for the optimal function of numerous enzymes that are involved in mitochondrial energy metabolism (Wikipedia). Cardiolipin biosynthesis occurs mainly in the mitochondria, but there also exists an alternative synthesis route for CDP-diacylglycerol that takes place in the endoplasmic reticulum. This second route may supplement this pathway. All membrane-localized enzymes are coloured dark green in the image. First, dihydroxyacetone phosphate (or glycerone phosphate) from glycolysis is used by the cytosolic enzyme glycerol-3-phosphate dehydrogenase [NAD(+)] to synthesize sn-glycerol 3-phosphate. Second, the mitochondrial outer membrane enzyme glycerol-3-phosphate acyltransferase esterifies an acyl-group to the sn-1 position of sn-glycerol 3-phosphate to form 1-acyl-sn-glycerol 3-phosphate (lysophosphatidic acid or LPA). Third, the enzyme 1-acyl-sn-glycerol-3-phosphate acyltransferase converts LPA into phosphatidic acid (PA or 1,2-diacyl-sn-glycerol 3-phosphate) by esterifying an acyl-group to the sn-2 position of the glycerol backbone. PA is then transferred to the inner mitochondrial membrane to continue cardiolipin synthesis. Fourth, magnesium-dependent phosphatidate cytidylyltransferase catalyzes the conversion of PA into CDP-diacylglycerol. Fifth, CDP-diacylglycerol--glycerol-3-phosphate 3-phosphatidyltransferase synthesizes phosphatidylglycerophosphate (PGP). Sixth, phosphatidylglycerophosphatase and protein-tyrosine phosphatase dephosphorylates PGP to form phosphatidylglycerol (PG). Last, cardiolipin synthase catalyzes the synthesis of cardiolipin by transferring a phosphatidyl group from a second CDP-diacylglycerol to PG. It requires a divalent metal cation cofactor.

References:
PMID 16678169, PMID 21173190, PMID 22409430, PMID 18238778, PMID 24549054, PMID 7772607, PMID 14702039, PMID 17974005